Cardiolipin Biosynthesis CL(i-12:0/13:0/a-15:0/i-19:0) (SMP0669867)

Organism: Rattus norvegicus
Category: Metabolite Pathway / Metabolic
Propagated by homology from SMP0228101

Description
Cardiolipin (CL) is an important component of the inner mitochondrial membrane where it constitutes about 20% of the total lipid composition. It is essential for the optimal function of numerous enzymes that are involved in mitochondrial energy metabolism (Wikipedia). Cardiolipin biosynthesis occurs mainly in the mitochondria, but there also exists an alternative synthesis route for CDP-diacylglycerol that takes place in the endoplasmic reticulum. This second route may supplement this pathway. All membrane-localized enzymes are coloured dark green in the image. First, dihydroxyacetone phosphate (or glycerone phosphate) from glycolysis is used by the cytosolic enzyme glycerol-3-phosphate dehydrogenase [NAD(+)] to synthesize sn-glycerol 3-phosphate. Second, the mitochondrial outer membrane enzyme glycerol-3-phosphate acyltransferase esterifies an acyl-group to the sn-1 position of sn-glycerol 3-phosphate to form 1-acyl-sn-glycerol 3-phosphate (lysophosphatidic acid or LPA). Third, the enzyme 1-acyl-sn-glycerol-3-phosphate acyltransferase converts LPA into phosphatidic acid (PA or 1,2-diacyl-sn-glycerol 3-phosphate) by esterifying an acyl-group to the sn-2 position of the glycerol backbone. PA is then transferred to the inner mitochondrial membrane to continue cardiolipin synthesis. Fourth, magnesium-dependent phosphatidate cytidylyltransferase catalyzes the conversion of PA into CDP-diacylglycerol. Fifth, CDP-diacylglycerol--glycerol-3-phosphate 3-phosphatidyltransferase synthesizes phosphatidylglycerophosphate (PGP). Sixth, phosphatidylglycerophosphatase and protein-tyrosine phosphatase dephosphorylates PGP to form phosphatidylglycerol (PG). Last, cardiolipin synthase catalyzes the synthesis of cardiolipin by transferring a phosphatidyl group from a second CDP-diacylglycerol to PG. It requires a divalent metal cation cofactor.

References
PMID 15057822, PMID 22673903, PMID 15489334, PMID 15632090